RNA degradation - Pseudoalteromonas sp. KAN5
KEGG pathway pska03018
Organism: Pseudoalteromonas sp. KAN5 (Prokaryotes > Bacteria > other Gammaproteobacteria > Pseudoalteromonas)
Genes are placed on KEGG's reference pathway by orthology. The organism may not use every step.
Only part of this genome's gene assignments is listed here.
Class: Genetic Information Processing > Folding, sorting and degradation

The correct processing, quality control and turnover of cellular RNA molecules are critical to many aspects in the expression of genetic information. In eukaryotes, two major pathways of mRNA decay exist and both pathways are initiated by poly(A) shortening of the mRNA. In the 5' to 3' pathway, this is followed by decapping which then permits the 5' to 3' exonucleolytic degradation of transcripts. In the 3' to 5' pathway, the exosome, a large multisubunit complex, plays a key role. The exosome exists in archaeal cells, too. In bacteria, endoribonuclease E, a key enzyme involved in RNA decay and processing, organizes a protein complex called degradosome. RNase E or R interacts with the phosphate-dependent exoribonuclease polynucleotide phosphorylase, DEAD-box helicases, and additional factors in the RNA-degrading complex.

Genes
  ppk (KAN5_24600): polyphosphate kinase [K00937; EC 2.7.4.1]
  pnp (KAN5_06080): polyribonucleotide nucleotidyltransferase [K00962; EC 2.7.7.8]
  pcnB (KAN5_01080): poly(A) polymerase [K00970; EC 2.7.7.19]
  eno (KAN5_19210): enolase 1/2/3 [K01689; EC 4.2.1.11]
  rho (KAN5_30410): transcription termination factor Rho [K03628]
  KAN5_33430: ATP-dependent DNA helicase RecQ [K03654; EC 5.6.2.4]
  hfq (KAN5_24990): host factor-I protein [K03666]
  rhlB (KAN5_30430): ATP-dependent RNA helicase RhlB [K03732; EC 5.6.2.7]
  groL1 (KAN5_25120): chaperonin GroEL [K04077; EC 5.6.1.7]
  deaD (KAN5_05940): ATP-dependent RNA helicase DeaD [K05592; EC 5.6.2.7]
  KAN5_08330: ribonuclease E [K08300; EC 3.1.26.12]
  rppH (KAN5_19190): putative (di)nucleoside polyphosphate hydrolase [K08311; EC 3.6.1.-]
  rnr (KAN5_33000): ribonuclease R [K12573; EC 3.1.13.1]
